One carbon pool by folate in Lacticaseibacillus paracasei subsp. paracasei Lpp223
Subsystem of Lactobacillus paracasei subsp. paracasei Lpp223 (Tjmoutinho/Lactobacillus), a genome-scale metabolic model of Lacticaseibacillus paracasei subsp. paracasei Lpp223. It holds 11 reactions and 7 genes.
The model file names no subsystems; reactions are grouped by the subsystem or pathway that their identifiers have in BiGG, VMH, KEGG or MetaCyc, so a group may be only a fragment of its pathway.

reaction | equation | compartment | EC | gene rule | PMID
5-methyltetrahydrofolate:NADP+ oxidoreductase | NADP + 5-Methyltetrahydrofolate <=> NADPH + H+ + 5-10-Methylenetetrahydrofolate | cytosol | 1.5.1.20 | 1256224_._3_._peg_._3007 | -
5,10-methylenetetrahydrofolate:NADP+ oxidoreductase | NADP + 5-10-Methylenetetrahydrofolate <=> NADPH + 5-10-Methenyltetrahydrofolate | cytosol | 1.5.1.5 | 1256224_._3_._peg_._1569 and 1256224_._3_._peg_._1569 | -
5,10-Methenyltetrahydrofolate 5-hydrolase(decyclizing) | H2O + 5-10-Methenyltetrahydrofolate <=> H+ + 10-Formyltetrahydrofolate | cytosol | 3.5.4.9 | 1256224_._3_._peg_._1950 or (1256224_._3_._peg_._1569 and 1256224_._3_._peg_._1569) | -
Formate:tetrahydrofolate ligase (ADP-forming) | ATP + Formate + Tetrahydrofolate <=> ADP + Phosphate + 10-Formyltetrahydrofolate | cytosol | 6.3.4.3 | 1256224_._3_._peg_._1950 | -
rxn03005 | 2 H+ + Tetrahydrofolate + N-Formyl-GAR <=> H2O + 5-10-Methenyltetrahydrofolate + GAR | cytosol | 2.1.2.2 | 1256224_._3_._peg_._1215 | -
S-Aminomethyldihydrolipoylprotein:(6S)-tetrahydrofolate aminomethyltransferase (ammonia-forming) | H2O + 5-10-Methenyltetrahydrofolate <=> H+ + 5-Formyltetrahydrofolate | cytosol | 2.1.2.10 | 1256224_._3_._peg_._1215 | -
5-Formyltetrahydrofolate:L-glutamate N-formiminotransferase | L-Glutamate + 5-Formyltetrahydrofolate <=> H+ + Tetrahydrofolate + N-Formyl-L-glutamate | cytosol | 2.1.2.5 | 1256224_._3_._peg_._1584 | -
5,6,7,8-Tetrahydrofolate:NADP+ oxidoreductase | NADP + Tetrahydrofolate <=> NADPH + H+ + Dihydrofolate | cytosol | 1.5.1.3 | 1256224_._3_._peg_._1525 | -
Dihydrofolate:NADP+ oxidoreductase | NADP + Dihydrofolate <=> NADPH + H+ + Folate | cytosol | 1.5.1.3 | 1256224_._3_._peg_._1525 | -
5-Formyltetrahydrofolate cyclo-ligase (ADP-forming) | ATP + 5-Formyltetrahydrofolate => ADP + Phosphate + 5-10-Methenyltetrahydrofolate | cytosol | 6.3.3.2 | 1256224_._3_._peg_._289 | -
5-methyltetrahydrofolate:NAD+ oxidoreductase | NAD + 5-Methyltetrahydrofolate <=> NADH + H+ + 5-10-Methylenetetrahydrofolate | cytosol | 1.5.1.20 | 1256224_._3_._peg_._3007 | -

Genes: 1256224_._3_._peg_._3007, 1256224_._3_._peg_._1569, 1256224_._3_._peg_._1584, 1256224_._3_._peg_._1950, 1256224_._3_._peg_._289, 1256224_._3_._peg_._1215, 1256224_._3_._peg_._1525